One subsystem of Gut microbiome atlas model msp_0109, a genome-scale metabolic model of [Clostridium] scindens 2 (metagenomic species pangenome msp_0109): 4 reactions.
The model file names no subsystems; reactions are grouped by the subsystem or pathway that their identifiers have in BiGG, VMH, KEGG or MetaCyc, so a group may be only a fragment of its pathway.

- H+ + 4-Coumarate → CO2 + 4-Vinylphenol in the cytosol. phenylacrylic acid decarboxylase (EC 4.1.1.-), no gene assigned.
- H+ + Caffeate → CO2 + 3,4-Dihydroxystyrene in the cytosol. rxn02415 (EC 4.1.1.-), no gene assigned.
- H2O + beta-D-Glucosyl-2-coumarinate → D-Glucose + 2-Coumarinate in the cytosol. beta-D-Glucosyl-2-coumarinate glucohydrolase (EC 3.2.1.21), no gene assigned.
- S-Adenosyl-L-methionine + 5-Hydroxyferuloyl-CoA ⇌ S-Adenosyl-homocysteine + H+ + Sinapoyl-CoA in the cytosol. S-adenosyl-L-methionine:caffeoyl-CoA 3-O-methyltransferase (EC 2.1.1.104), no gene assigned.

Subsystem: Phenylpropanoid biosynthesis